D-Glutamine and D-glutamate metabolism in an organism or community that the file does not name
Subsystem of MEint2538 (celawson87/reverseEcology), a genome-scale metabolic model of an organism or community that the file does not name. It holds 3 reactions and 3 genes.
The model file names no subsystems; reactions are grouped by the subsystem or pathway that their identifiers have in BiGG, VMH, KEGG or MetaCyc, so a group may be only a fragment of its pathway.

1. L-Glutamate racemase (rxn00193_c), EC 5.1.1.3
   L-Glutamate ⇌ D-Glutamate  (cytosol)
   Genes: MEint2538_CDS_1763

2. UDP-N-acetylmuramoyl-L-alanine:D-glutamate ligase(ADP-forming) (rxn02008_c), EC 6.3.2.9
   D-Glutamate + UDP-N-acetylmuramoyl-L-alanine → UDP-N-acetylmuramoyl-L-alanyl-D-glutamate  (cytosol)
   Genes: MEint2538_CDS_1343

3. UDP-N-acetylmuramate:L-alanine ligase (ADP-forming) (rxn02286_c), EC 6.3.2.8
   L-Alanine + UDP-MurNAc → UDP-N-acetylmuramoyl-L-alanine  (cytosol)
   Genes: MEint2538_CDS_1346

Genes: MEint2538_CDS_1763, MEint2538_CDS_1346, MEint2538_CDS_1343